KBase model GCF_000503895.1: Purine metabolism
Organism: Hyphomicrobium nitrativorans NL23
34 reactions and 33 genes.
The model file names no subsystems; reactions are grouped by the subsystem or pathway that their identifiers have in BiGG, VMH, KEGG or MetaCyc, so a group may be only a fragment of its pathway.

reaction | equation | compartment | EC | gene rule | PMID
rxn00836_c0: IMP:diphosphate phospho-D-ribosyltransferase | PRPP + HYXN → PPi + H+ + IMP | cytosol | 2.4.2.8 | W911_RS02780 | -
rxn00838_c0: IMP:L-aspartate ligase (GDP-forming) | GTP + L-Aspartate + IMP → Phosphate + GDP + 2 H+ + Adenylosuccinate | cytosol | 6.3.4.4 | W911_RS08230 | -
rxn00800_c0: N6-(1,2-dicarboxyethyl)AMP AMP-lyase (fumarate-forming) | Adenylosuccinate ⇌ AMP + Fumarate | cytosol | 4.3.2.2 | W911_RS11270 | -
rxn03136_c0: 1-(5'-Phosphoribosyl)-5-amino-4-(N-succinocarboxamide)-imidazole AMP-lyase | SAICAR ⇌ H+ + Fumarate + AICAR | cytosol | 4.3.2.2 | W911_RS11270 | -
rxn03137_c0: 10-Formyltetrahydrofolate:5'-phosphoribosyl-5-amino-4-imidazolecarboxamide formyltransferase | 10-Formyltetrahydrofolate + AICAR ⇌ Tetrahydrofolate + FAICAR | cytosol | 2.1.2.3 | W911_RS01135 | -
rxn03004_c0: 10-Formyltetrahydrofolate:5'-phosphoribosylglycinamide formyltransferase | 10-Formyltetrahydrofolate + GAR ⇌ H+ + Tetrahydrofolate + N-Formyl-GAR | cytosol | 2.1.2.2 | W911_RS06355 | -
rxn03084_c0: 5'-Phosphoribosylformylglycinamide:L-glutamine amido-ligase (ADP-forming) | H2O + ATP + L-Glutamine + N-Formyl-GAR → ADP + Phosphate + L-Glutamate + H+ + 5'-Phosphoribosylformylglycinamidine | cytosol | 6.3.5.3 | W911_RS11310 and W911_RS11320 and W911_RS11300 | -
rxn02937_c0: 2-(Formamido)-N1-(5-phosphoribosyl)acetamidine cyclo-ligase (ADP-forming) | ATP + 5'-Phosphoribosylformylglycinamidine ⇌ ADP + Phosphate + H+ + AIR | cytosol | 6.3.3.1 | W911_RS06360 | -
rxn00832_c0: IMP 1,2-hydrolase (decyclizing) | H2O + IMP ⇌ FAICAR | cytosol | 2.1.2.3, 3.5.4.10 | W911_RS01135 | -
rxn00834_c0: IMP:NAD+ oxidoreductase | H2O + NAD + IMP ⇌ NADH + H+ + XMP | cytosol | 1.1.1.205 | W911_RS14290 and W911_RS04975 and W911_RS11915 and W911_RS11745 | -
rxn00917_c0: Xanthosine-5'-phosphate:L-glutamine amido-ligase (AMP-forming) | H2O + ATP + L-Glutamine + XMP → PPi + AMP + L-Glutamate + 3 H+ + GMP | cytosol | 6.3.5.2 | W911_RS05000 | -
rxn00239_c0: ATP:GMP phosphotransferase | ATP + H+ + GMP ⇌ ADP + GDP | cytosol | 2.7.4.8 | W911_RS10935 | -
rxn00242_c0: guanosine-3',5'-bis(diphosphate) 3'-diphosphohydrolase | H2O + Guanosine 3',5'-bis(diphosphate) → PPi + GDP | cytosol | 3.1.7.2 | W911_RS15095 | -
rxn00097_c0: ATP:AMP phosphotransferase | ATP + AMP + H+ ⇌ 2 ADP | cytosol | 2.7.4.3 | W911_RS13560 | -
rxn02938_c0: 1-(5-Phospho-D-ribosyl)-5-amino-4-imidazolecarboxylate carboxy-lyase | H+ + 5'-Phosphoribosyl-4-carboxy-5-aminoimidazole → CO2 + AIR | cytosol | 4.1.1.21 | (W911_RS10360 and W911_RS10365) or W911_RS10360 or W911_RS10365 | -
rxn04457_c0: rxn04457 | 5-Hydroxy-2-oxo-4-ureido-2,5-dihydro-1H-imidazole-5-carboxylate → CO2 + (R)-Allantoin | cytosol | - | - | -
rxn00139_c0: AMP:diphosphate phospho-D-ribosyltransferase | PRPP + Adenine → PPi + AMP + H+ | cytosol | 2.4.2.7, 2.4.2.8 | W911_RS16815 | -
rxn00790_c0: 5-phosphoribosylamine:diphosphate phospho-alpha-D-ribosyltransferase (glutamate-amidating) | H2O + L-Glutamine + PRPP → PPi + L-Glutamate + H+ + 5-Phosphoribosylamine | cytosol | 2.4.2.14 | W911_RS11025 | -
rxn02895_c0: 5-Phospho-D-ribosylamine:glycine ligase (ADP-forming) | ATP + Glycine + 5-Phosphoribosylamine → ADP + Phosphate + H+ + GAR | cytosol | 6.3.4.13 | W911_RS10435 | -
rxn00237_c0: ATP:GDP phosphotransferase | ATP + GDP ⇌ ADP + GTP | cytosol | 2.7.4.6 | W911_RS06345 | -
rxn01509_c0: ATP:(d)GMP phosphotransferase | ATP + H+ + dGMP ⇌ ADP + dGDP | cytosol | 2.7.4.12, 2.7.4.8 | W911_RS10935 | -
rxn01353_c0: ATP:dGDP phosphotransferase | ATP + dGDP ⇌ ADP + dGTP | cytosol | 2.7.4.6 | W911_RS06345 | -
rxn01352_c0: dGTP triphosphohydrolase | H2O + dGTP ⇌ Deoxyguanosine + Triphosphate | cytosol | 3.1.5.1 | W911_RS09215 | -
rxn00915_c0: GMP:diphosphate 5-phospho-alpha-D-ribosyltransferase | PRPP + Guanine → PPi + H+ + GMP | cytosol | 2.4.2.22, 2.4.2.7, 2.4.2.8 | W911_RS02780 | -
rxn03147_c0: 1-(5-Phosphoribosyl)-5-amino-4-carboxyimidazole:L-aspartate ligase (ADP-forming) | ATP + L-Aspartate + 5'-Phosphoribosyl-4-carboxy-5-aminoimidazole → ADP + Phosphate + H+ + SAICAR | cytosol | 6.3.2.6 | W911_RS11295 | -
rxn01544_c0: XMP:pyrophosphate phosphoribosyltransferase | PRPP + XAN → PPi + H+ + XMP | cytosol | 2.4.2.22, 2.4.2.8 | W911_RS02780 | -
rxn00515_c0: ATP:IDP phosphotransferase | ATP + IDP ⇌ ADP + ITP | cytosol | 2.7.4.6 | W911_RS06345 | -
rxn05231_c0: 2'-Deoxyadenosine 5'-diphosphate:oxidized-thioredoxin 2'-oxidoreductase | ADP + trdrd → H2O + dADP + trdox | cytosol | 1.17.4.1 | W911_RS09100 or W911_RS09105 | -
rxn01127_c0: ATP:dAMP phosphotransferase | ATP + H+ + dAMP ⇌ ADP + dADP | cytosol | 2.7.4.11, 2.7.4.3 | W911_RS13560 | -
rxn00839_c0: ATP:dADP phosphotransferase | ATP + dADP ⇌ ADP + dATP | cytosol | 2.7.4.6 | W911_RS06345 | -
rxn00379_c0: ATP:sulfate adenylyltransferase | ATP + Sulfate ⇌ PPi + APS | cytosol | 2.7.7.4 | W911_RS12690 or W911_RS12695 | -
rxn00303_c0: ATP:GTP 3'-diphosphotransferase | ATP + GTP ⇌ AMP + 2 H+ + Guanosine 5'-triphosphate,3'-diphosphate | cytosol | 2.7.6.5 | W911_RS15095 | -
rxn00065_c0: ATP diphosphate-lyase (cyclizing; 3',5'-cyclic-AMP-forming) | ATP → PPi + H+ + cAMP | cytosol | 4.6.1.1 | (W911_RS17235 and W911_RS14705 and W911_RS00305 and W911_RS08465) or (W911_RS17235 and W911_RS14705 and W911_RS00305 and W911_RS08465) | -
rxn05233_c0: 2'-Deoxyguanosine 5'-diphosphate:oxidized-thioredoxin 2'-oxidoreductase | GDP + trdrd → H2O + dGDP + trdox | cytosol | 1.17.4.1 | W911_RS09100 or W911_RS09105 | -

Genes: W911_RS02780, W911_RS11270, W911_RS15095, W911_RS13560, W911_RS10360, W911_RS10365, W911_RS05000, W911_RS16815, W911_RS11025, W911_RS06345, W911_RS08230, W911_RS09215, W911_RS10935, W911_RS11295, W911_RS01135, W911_RS10435, W911_RS09100, W911_RS09105, W911_RS12690, W911_RS12695, W911_RS17235, W911_RS14705, W911_RS00305, W911_RS08465, W911_RS06360, W911_RS14290, W911_RS04975, W911_RS11915, W911_RS11745, W911_RS11310, W911_RS11320, W911_RS11300, W911_RS06355